One subsystem of Path2Models BMID000000141974, a genome-scale metabolic model of Tolumonas auensis (strain DSM 9187 / TA4): 44 reactions and 85 genes.
The model assigns no subsystems; reactions are grouped by the KEGG pathway of their KEGG reaction, so a group may be only a fragment of its pathway. Arrows are two-way because the pipeline did not curate directions.

1. D-fructose-1,6-bisphosphate D-glyceraldehyde-3-phosphate-lyase (glycerone-phosphate-forming), EC 4.1.2.13
   D-fructofuranose 1,6-bisphosphate(4-) <=> D-glyceraldehyde 3-phosphate + glycerone phosphate  (intracellular)
   Genes: Tola_0049 or Tola_1258 or MetaCyc_GHEF_1304_MONOMER

2. D-glyceraldehyde-3-phosphate:NAD+ oxidoreductase (phosphorylating), EC 1.2.1.12, 1.2.1.13, 1.2.1.59
   H(+) + NADH(2-) + 3-phosphonato-D-glyceroyl phosphate(4-) <=> D-glyceraldehyde 3-phosphate + NAD(+) + phosphate  (intracellular)
   Genes: Tola_2698 or MetaCyc_GHEF_2786_MONOMER

3. D-glyceraldehyde-3-phosphate aldose-ketose-isomerase, EC 5.3.1.1
   glycerone phosphate <=> D-glyceraldehyde 3-phosphate  (intracellular)
   Genes: Tola_1458 or Tola_3162 or MetaCyc_GHEF_1509_MONOMER or MetaCyc_GHEF_3283_MONOMER

4. D-glyceraldehyde-3-phosphate:NADP+ oxidoreductase (phosphorylating), EC 1.2.1.13, 1.2.1.59
   H(+) + 3-phosphonato-D-glyceroyl phosphate(4-) + NADPH <=> NADP(+) + D-glyceraldehyde 3-phosphate + phosphate  (intracellular)
   Genes: Tola_2698

5. Ethanol:NADP+ oxidoreductase, EC 1.1.1.1, 1.1.1.184, 1.1.1.191, 1.1.1.2, 1.1.1.21, 1.1.1.215, 1.1.1.263, 1.1.1.265, 1.1.1.283, 1.1.1.71, 1.1.1.72, 1.1.1.79, 1.1.1.91
   H(+) + NADPH + acetaldehyde <=> ethanol + NADP(+)  (intracellular)
   Genes: Tola_2176 or Tola_2876

6. ethanol:NAD+ oxidoreductase, EC 1.1.1.1, 1.1.1.6, 1.1.1.71, 1.1.1.78
   H(+) + NADH(2-) + acetaldehyde <=> ethanol + NAD(+)  (intracellular)
   Genes: Tola_2176 or Tola_2876 or MetaCyc_GHEF_2242_MONOMER

7. ethanol:cytochrome c oxidoreductase, EC 1.1.2.8
   2 H(+) + 2 ferrocytochrome c + acetaldehyde <=> 2 ferricytochrome c + ethanol  (intracellular)
   Genes: Tola_2176 or Tola_2876

8. ethanol:cytochrome c oxidoreductase, EC 1.1.2.7
   2 H(+) + 2 a reduced cytochrome cL + acetaldehyde <=> ethanol + 2 Cytochrome cL  (intracellular)
   Genes: Tola_2176 or Tola_2876

9. (S)-Lactate:NAD+ oxidoreductase, EC 1.1.1.27
   H(+) + NADH(2-) + pyruvate <=> (S)-lactate + NAD(+)  (intracellular)
   Genes: Tola_1750 or MetaCyc_GHEF_1806_MONOMER

10. enzyme N6-(dihydrolipoyl)lysine:NAD+ oxidoreductase, EC 1.8.1.4
   H(+) + NADH(2-) + Enzyme N6-(lipoyl)lysine <=> dihydrolipoylprotein + NAD(+)  (intracellular)
   Genes: Tola_1209 or Tola_2574 or Tola_2228 or Tola_2229 or Tola_2575 or Tola_2576

11. acetyl-CoA:enzyme N6-(dihydrolipoyl)lysine S-acetyltransferase, EC 2.3.1.12
   dihydrolipoylprotein + acetyl-CoA(4-) <=> CoA + [Dihydrolipoyllysine-residue acetyltransferase] S-acetyldihydrolipoyllysine  (intracellular)
   Genes: Tola_2575 or Tola_1209 or Tola_2574 or Tola_2576

12. R03270, EC 1.2.4.1
   H(+) + [Dihydrolipoyllysine-residue acetyltransferase] S-acetyldihydrolipoyllysine + Thiamine diphosphate <=> 2-Hydroxyethyl-ThPP + Enzyme N6-(lipoyl)lysine  (intracellular)
   Genes: Tola_2576 or Tola_1209 or Tola_2574 or Tola_2575

13. pyruvate:thiamin diphosphate acetaldehydetransferase (decarboxylating), EC 1.2.4.1, 2.2.1.6, 4.1.1.1
   H(+) + H(+) + pyruvate + Thiamine diphosphate <=> CO(2) + 2-Hydroxyethyl-ThPP  (intracellular)
   Genes: Tola_2576 or Tola_0611 or Tola_0612 or Tola_3090 or Tola_3091 or Tola_1209 or Tola_2574 or Tola_2575 or MetaCyc_GHEF_2657_MONOMER

14. ATP:oxaloacetate carboxy-lyase (transphosphorylating;phosphoenolpyruvate-forming), EC 4.1.1.49
   CO(2) + ADP + phosphoenolpyruvate <=> ATP + oxaloacetate  (intracellular)
   Genes: Tola_0416 or Tola_0419 or Tola_0092 or MetaCyc_GHEF_438_MONOMER or MetaCyc_GHEF_441_MONOMER

15. GTP:oxaloacetate carboxy-lyase (adding GTP;phosphoenolpyruvate-forming), EC 4.1.1.32
   H(+) + oxaloacetate + GTP <=> CO(2) + GDP(2-) + phosphoenolpyruvate  (intracellular)
   Genes: Tola_0092 or Tola_0416 or Tola_0419

16. pyruvate:ferredoxin 2-oxidoreductase (CoA-acetylating), EC 1.2.7.-, 1.2.7.1
   H(+) + CO(2) + reduced ferredoxin + acetyl-CoA(4-) <=> CoA + oxidized ferredoxin + pyruvate  (intracellular)
   Genes: Tola_0881 or Tola_1209 or Tola_1902 or Tola_2307 or Tola_2574 or Tola_2575 or Tola_2576 or Tola_1996 or MetaCyc_GHEF_2060_MONOMER

17. ATP:pyruvate 2-O-phosphotransferase, EC 2.7.1.40
   pyruvate + ATP <=> H(+) + ADP + phosphoenolpyruvate  (intracellular)
   Genes: Tola_0603 or Tola_1019 or Tola_1286 or Tola_2012 or Tola_1318 or Tola_1891 or MetaCyc_GHEF_627_MONOMER or MetaCyc_GHEF_1058_MONOMER or MetaCyc_GHEF_1332_MONOMER

18. 2-phospho-D-glycerate hydro-lyase (phosphoenolpyruvate-forming), EC 4.2.1.11
   H2O + phosphoenolpyruvate <=> 2-phospho-D-glycerate  (intracellular)
   Genes: Tola_2742 or MetaCyc_GHEF_2843_MONOMER

19. 2-Phospho-D-glycerate 2,3-phosphomutase, EC 5.4.2.1, 5.4.2.4
   3-phospho-D-glycerate <=> 2-phospho-D-glycerate  (intracellular)
   Genes: Tola_0506 or MetaCyc_GHEF_2070_MONOMER or MetaCyc_GHEF_529_MONOMER

20. ITP:oxaloacetate carboxy-lyase (adding ITP; phosphoenolpyruvate-forming), EC 4.1.1.32, 4.1.1.49
   H(+) + CO(2) + phosphoenolpyruvate + IDP <=> ITP(3-) + oxaloacetate  (intracellular)
   Genes: Tola_0092 or Tola_0416 or Tola_0419

21. Acetaldehyde:NAD+ oxidoreductase, EC 1.17.1.4, 1.2.1.18, 1.2.1.19, 1.2.1.21, 1.2.1.22, 1.2.1.24, 1.2.1.28, 1.2.1.3, 1.2.1.31, 1.2.1.32, 1.2.1.36, 1.2.1.39, 1.2.1.41, 1.2.1.46, 1.2.1.47, 1.2.1.48, 1.2.1.5, 1.2.1.69, 1.2.1.8, 1.5.1.12
   H2O + acetaldehyde + NAD(+) <=> 2 H(+) + NADH(2-) + acetate  (intracellular)
   Genes: MetaCyc_GHEF_1753_MONOMER

22. Acetate:CoA ligase (ADP-forming), EC 6.2.1.13
   CoA + acetate + ATP <=> acetyl-CoA(4-) + ADP + phosphate  (intracellular)

23. Acetate:CoA ligase (AMP-forming), EC 6.2.1.1
   diphosphate(3-) + AMP + acetyl-CoA(4-) <=> CoA + acetate + ATP  (intracellular)

24. ATP:D-fructose-6-phosphate 1-phosphotransferase, EC 2.7.1.11
   H(+) + D-fructofuranose 1,6-bisphosphate(4-) + ADP <=> ATP + beta-D-fructofuranose 6-phosphate(2-)  (intracellular)
   Genes: Tola_0407 or Tola_1457 or Tola_0484 or Tola_1890 or Tola_2231 or MetaCyc_GHEF_429_MONOMER or MetaCyc_GHEF_1508_MONOMER

25. D-Fructose-1,6-bisphosphate 1-phosphohydrolase, EC 3.1.3.11
   H2O + D-fructofuranose 1,6-bisphosphate(4-) <=> beta-D-fructofuranose 6-phosphate(2-) + phosphate  (intracellular)
   Genes: Tola_0484 or Tola_1890 or Tola_2231 or Tola_0407 or Tola_1457 or MetaCyc_GHEF_2298_MONOMER or MetaCyc_GHEF_507_MONOMER or MetaCyc_GHEF_1949_MONOMER

26. alpha-D-Glucose 6-phosphate ketol-isomerase, EC 5.3.1.9
   beta-D-fructofuranose 6-phosphate(2-) <=> alpha-D-glucose 6-phosphate(2-)  (intracellular)
   Genes: Tola_0281 or MetaCyc_GHEF_298_MONOMER

27. Protein-N(pai)-phosphohistidine:sugar N(pai)-phosphotransferase, EC 2.7.1.69
   2 H(+) + alpha-D-glucose 6-phosphate(2-) + Protein histidine <=> D-glucopyranose + Protein N(pi)-phospho-L-histidine  (intracellular)
   Genes: Tola_0624 or Tola_0836 or Tola_0838 or Tola_1976

28. Protein-N(pai)-phosphohistidine:sugar N(pai)-phosphotransferase, EC 2.7.1.69
   2 H(+) + arbutin 6-phosphate + Protein histidine <=> hydroquinone O-beta-D-glucopyranoside + Protein N(pi)-phospho-L-histidine  (intracellular)
   Genes: Tola_0624 or Tola_2656

29. Protein-N(pai)-phosphohistidine:sugar N(pai)-phosphotransferase, EC 2.7.1.69
   2 H(+) + salicin-6-phosphate + Protein histidine <=> salicin + Protein N(pi)-phospho-L-histidine  (intracellular)
   Genes: Tola_0624

30. alpha-D-Glucose 1-phosphate 1,6-phosphomutase, EC 5.4.2.10, 5.4.2.2, 5.4.2.5, 5.4.2.6, 5.4.2.8
   alpha-D-glucose 6-phosphate(2-) <=> alpha-D-glucose 1-phosphate(2-)  (intracellular)
   Genes: Tola_0862 or MetaCyc_GHEF_894_MONOMER

31. alpha-D-Glucose 6-phosphate ketol-isomerase, EC 5.1.3.15, 5.3.1.9
   alpha-D-glucose 6-phosphate(2-) <=> beta-D-glucose 6-phosphate(2-)  (intracellular)
   Genes: Tola_0281 or Tola_2699

32. D-glucose-6-phosphate aldose-ketose-isomerase, EC 5.3.1.9
   beta-D-fructofuranose 6-phosphate(2-) <=> beta-D-glucose 6-phosphate(2-)  (intracellular)
   Genes: Tola_0281 or MetaCyc_GHEF_298_MONOMER

33. ATP:beta-D-glucose 6-phosphotransferase, EC 2.7.1.1, 2.7.1.2
   H(+) + beta-D-glucose 6-phosphate(2-) + ADP <=> beta-D-glucose + ATP  (intracellular)
   Genes: Tola_1021 or Tola_1900 or Tola_2392 or MetaCyc_GHEF_1060_MONOMER

34. D-glucose 1-epimerase, EC 5.1.3.3
   beta-D-glucose <=> alpha-D-glucose  (intracellular)
   Genes: Tola_2632 or MetaCyc_GHEF_2787_MONOMER or MetaCyc_GHEF_2716_MONOMER

35. ATP:alpha-D-glucose 6-phosphotransferase, EC 2.7.1.1, 2.7.1.2
   H(+) + alpha-D-glucose 6-phosphate(2-) + ADP <=> ATP + alpha-D-glucose  (intracellular)
   Genes: Tola_1021 or Tola_1900 or Tola_2392

36. Polyphosphate:D-glucose 6-phosphotransferase, EC 2.7.1.63
   an oligophosphate + alpha-D-glucose <=> an oligophosphate + alpha-D-glucose 6-phosphate(2-)  (intracellular)
   Genes: Tola_2392 or Tola_1021 or Tola_1900

37. Polyphosphate:D-glucose 6-phosphotransferase, EC 2.7.1.63
   beta-D-glucose + an oligophosphate <=> an oligophosphate + beta-D-glucose 6-phosphate(2-)  (intracellular)
   Genes: Tola_2392 or Tola_1021 or Tola_1900

38. Arbutin 6-phosphate glucohydrolase, EC 3.2.1.86
   H2O + arbutin 6-phosphate <=> hydroquinone + beta-D-glucose 6-phosphate(2-)  (intracellular)
   Genes: Tola_0450 or Tola_1094 or Tola_1482 or Tola_2984 or Tola_3101 or Tola_3105

39. Salicin 6-phosphate glucohydrolase, EC 3.2.1.86
   H2O + salicin-6-phosphate <=> salicyl alcohol + beta-D-glucose 6-phosphate(2-)  (intracellular)
   Genes: Tola_0450 or Tola_1094 or Tola_1482 or Tola_2984 or Tola_3101 or Tola_3105

40. ADP:D-glucose 6-phosphotransferase, EC 2.7.1.147
   H(+) + AMP + beta-D-glucose 6-phosphate(2-) <=> beta-D-glucose + ADP  (intracellular)
   Genes: Tola_1021 or Tola_1900 or Tola_2392

41. alpha-D-Glucose 6-phosphate phosphohydrolase, EC 3.1.3.9
   H2O + alpha-D-glucose 6-phosphate(2-) <=> phosphate + alpha-D-glucose  (intracellular)
   Genes: Tola_1021 or Tola_1900 or Tola_2392

42. ADP:D-glucose 6-phosphotransferase, EC 2.7.1.147
   H(+) + AMP + alpha-D-glucose 6-phosphate(2-) <=> ADP + alpha-D-glucose  (intracellular)
   Genes: Tola_1021 or Tola_1900 or Tola_2392

43. ADP:D-fructose-6-phosphate 1-phosphotransferase, EC 2.7.1.146
   H(+) + AMP + D-fructofuranose 1,6-bisphosphate(4-) <=> ADP + beta-D-fructofuranose 6-phosphate(2-)  (intracellular)
   Genes: Tola_0407 or Tola_0484 or Tola_1457 or Tola_1890 or Tola_2231

44. ATP:3-phospho-D-glycerate 1-phosphotransferase, EC 2.7.2.3
   3-phosphonato-D-glyceroyl phosphate(4-) + ADP <=> 3-phospho-D-glycerate + ATP  (intracellular)
   Genes: Tola_1257 or MetaCyc_GHEF_1303_MONOMER

Subsystem: Glycolysis / Gluconeogenesis